Nitrogen cycle - Pantoea ananatis LMG 20103
KEGG pathway pam01310
Organism: Pantoea ananatis LMG 20103 (Prokaryotes > Bacteria > Enterobacteria > Pantoea)
Derived from the reference map by orthology, which does not show that the pathway is active here.
Class: Pathway map

This map is essentially the same as map00910 Nitrogen metabolism, but an emphasis here is how chemical compounds are transformed as a biogeochemical cycle and how different microorganisms are involved in specific transformation processes represented by KEGG module M numbers. They include: nitrogen fixation of converting atmospheric nitrogen to ammonia by diazotrophs, such as Rhizobium and Klebsiella, nitrification or oxidation of ammonia to nitrite and nitrate by denitrifying bacteria, such as Nitrosospira, denitrification or reduction of nitrate ultimately to molecular nitrogen by denitrifying bacteria, such as Pseudomonas, dissimilatory nitrate reduction from nitrate to ammonia by many bacteria including Enterobacteria, and annamox or anaerobic ammonium oxidation for conversion of nitrite and ammonium ion directly to molecular nitrogen by certain Planctomycetota. In the nitrogen cycle, eukaryotes are involved only in the energy-consuming assimilatory nitrate reduction. More details of organism groups responsible for each transformation step can be viewed from Taxonomy mapping.

Assimilatory nitrate reduction, nitrate => ammonia (module M00531, complete in this genome)
1. Nitrate => Nitrite. Nitrite + Acceptor + H2O <=> Nitrate + Reduced acceptor (R00798, EC 1.7.99.-). Catalysed by assimilatory nitrate reductase catalytic subunit: nasA (PANA_1663).
2. Nitrite => Ammonia. Ammonia + 3 NAD+ + 2 H2O <=> Nitrite + 3 NADH + 3 H+ (R00787, EC 1.7.1.4). Catalysed by nitrite reductase [NAD(P)H]: nasB (PANA_1662). Alternatively: Ammonia + 3 NADP+ + 2 H2O <=> Nitrite + 3 NADPH + 3 H+ (R00789, EC 1.7.1.4). Catalysed by nitrite reductase [NAD(P)H]: nasB.

Modules complete in this genome
- Assimilatory nitrate reduction, nitrate => ammonia (M00531)
